AGORA2 Salmonella enterica subsp enterica serovar Agona str 33 A 05: Reactions with no subsystem
Organism: Salmonella enterica subsp enterica serovar Agona str 33 A 05
32 reactions and 22 genes.

1. ATP synthase (four protons for one ATP), periplasmatic
   ADP [cytosol] + 4 H+ [periplasm] + phosphate [cytosol] => ATP [cytosol] + H2O [cytosol] + 3 H+ [cytosol]

2. cytochrome oxidase bd (ubiquinol-8: 2 protons), periplasmatic
   2 H+ [cytosol] + 0.5 O2 [cytosol] + Ubiquinol-8 [cytosol] => H2O [cytosol] + 2 H+ [periplasm] + Ubiquinone-8 [cytosol]

3. formate dehydrogenase (quinone-8: 2 protons), periplasmatic
   Formate [cytosol] + 3 H+ [cytosol] + Ubiquinone-8 [cytosol] => CO2 [cytosol] + 2 H+ [periplasm] + Ubiquinol-8 [cytosol]

4. Fe2 NAD oxidoreductase
   2 Fe2+ + H+ + NAD+ <=> 2 Fe3+ + NADH  (cytosol)
   Genes: SA33_RS23020

5. bio1
   0.0079397 10-Formyltetrahydrofolate + 0.0079397 2-Demethylmenaquinone 8 + 0.0079397 5-Methyltetrahydrofolate + 0.0079397 acyl carrier protein + 0.0018061 Peptidoglycan polymer (n subunits) + 0.0079397 Adenosylcobalamin + 0.26756 L-alanine + 0.0079397 S-Adenosyl-L-methionine + 0.1934 L-arginine + 0.14833 L-asparagine + 0.14833 L-aspartate + 41.2914 ATP + 0.0079397 calcium(2+) + 0.0079397 Chloride + 0.0085871 cardiolipin (tetraoctadecanoyl, n-C18:0) + 0.0085871 cardiolipin (14-methyl-hexadecanoyl, anteiso-C17) + 0.0085871 cardiolipin (15-methyl-hexadecanoyl, iso-C17) + 0.0079397 CoA + 0.0079397 Co2+ + 0.025039 core oligosaccharide lipid A + 0.026124 CTP + 0.0079397 Cu2+ + 0.056954 L-cysteine + 0.012872 dATP + 0.014001 dCTP + 0.014001 dGTP + DNA replication + 0.02504 dTDP-L-rhamnose + 0.012872 dTTP + 0.0079397 FAD + 0.0079397 Fe2+ + 0.0079397 Fe3+ + 0.261 L-glutamine + 0.261 L-glutamate + 0.40933 Glycine + 0.0079397 Reduced glutathione + 0.042403 GTP + 41.257 H+ + 0.081948 L-histidine + 0.27043 L-isoleucine + 0.0079397 potassium + 0.02504 KDO(2)-lipid IV(A) with laurate + 0.34746 L-leucine + 0.3237 L-lysine + 0.1135 L-methionine + 0.0079397 magnesium + 0.0079397 Mn2+ + 0.0079397 Menaquinone 8 + 0.0079397 NAD+ + 0.0079397 NADP+ + 0.0085871 phosphatidylethanolamine (dioctadecanoyl, n-C18:0) + 0.0085871 Phosphatidylethanolamine (14-methyl-hexadecanoyl, anteiso-C17) + 0.0085871 Phosphatidylethanolamine (15-methyl-hexadecanoyl, iso-C17) + 0.0085871 Phosphatidylglycerol (dioctadecanoyl, n-C18:0) + 0.0085871 Phosphatidylglycerol (14-methyl-hexadecanoyl, anteiso-C17) + 0.0085871 Phosphatidylglycerol (15-methyl-hexadecanoyl, iso-C17) + 0.17619 L-phenylalanine + 0.0079397 Protoheme + 0.16103 L-proline + Protein biosynthesis + 0.0079397 Putrescine + 0.0079397 Pyridoxal 5-phosphate + 0.0079397 Ubiquinone-8 + 0.0079397 Riboflavin + RNA transcription + 0.21675 L-serine + 0.0079397 Siroheme + 0.0079397 sulfate + 0.0079397 Spermidine + 0.0079397 5,6,7,8-Tetrahydrofolate + 0.0079397 Thiamine diphosphate + 0.18684 L-threonine + 0.054496 L-tryptophan + 0.11104 L-tyrosine + 0.0018061 Undecaprenyl diphosphate + 0.028225 UTP + 0.30772 L-valine + 0.0079397 Zinc => 0.0072242 Peptidoglycan polymer (n-1 subunits) + 41.257 ADP + 0.0079397 apoprotein + Produced biomass + 0.0079397 Cobinamide + 0.0079397 5,6-Dimethylbenzimidazole + 45.354 H2O + 41.2491 phosphate + 0.18489 Diphosphate  (cytosol)

6. flavin reductase (NAD), EC 1.5.1.36, 1.5.1.41
   H+ + NADH + Riboflavin => NAD+ + Reduced riboflavin  (cytosol)
   Genes: SA33_RS16265

7. frdo, EC 1.18.1.2
   Reduced ferredoxin + NADP+ => Oxidized ferredoxin + H+ + NADPH  (cytosol)
   Genes: SA33_RS21590 or WP_000796301.1

8. hydrogenase (ubiquinone-8: 2 protons), periplasmatic
   Hydrogen [cytosol] + 2 H+ [cytosol] + Ubiquinone-8 [cytosol] => 2 H+ [periplasm] + Ubiquinol-8 [cytosol]

9. NADH dehydrogenase (ubiquinone-8 ), EC 1.6.5.3
   H+ + NADH + Ubiquinone-8 => NAD+ + Ubiquinol-8  (cytosol)
   Genes: WP_000211053.1 or SA33_RS18380

10. NADH dehydrogenase (ubiquinone-8 & 3.5 protons), periplasmatic
   4.5 H+ [cytosol] + NADH [cytosol] + Ubiquinone-8 [cytosol] => 3.5 H+ [periplasm] + NAD+ [cytosol] + Ubiquinol-8 [cytosol]

11. Nitrate reductase (Ubiquinol-8), periplasmatic
   2 H+ [cytosol] + Nitrate [cytosol] + Ubiquinol-8 [cytosol] => H2O [cytosol] + 2 H+ [periplasm] + Nitrite [cytosol] + Ubiquinone-8 [cytosol]

12. Cytochrome c nitrite reductase, EC 1.7.2.2
   6 Ferricytochrome c + 2 H2O + Ammonium <=> 6 Ferrocytochrome C + 8 H+ + Nitrite  (cytosol)
   Genes: SA33_RS23540

13. Respiratory nitrate reductase, periplasmic (Ubiquinol), periplasmatic
   Nitrate [periplasm] + Ubiquinol-8 [cytosol] => H2O [periplasm] + Nitrite [periplasm] + Ubiquinone-8 [cytosol]

14. Ammonia-forming cytochrome c nitrite reductase, periplasmic (Menaquinol), periplasmatic
   2 H+ [periplasm] + 3 Menaquinol 8 [cytosol] + Nitrite [periplasm] => 2 H2O [periplasm] + 3 Menaquinone 8 [cytosol] + Ammonium [periplasm]

15. Hydrogenase (menaquinone8: 2 protons), periplasmatic
   Hydrogen [cytosol] + 2 H+ [cytosol] + Menaquinone 8 [cytosol] => 2 H+ [periplasm] + Menaquinol 8 [cytosol]

16. Cytochrome oxidase, proton pump (Menaquinol), periplasmatic
   4 H+ [cytosol] + Menaquinol 8 [cytosol] + 0.5 O2 [cytosol] => H2O [cytosol] + 4 H+ [periplasm] + Menaquinone 8 [cytosol]

17. NADH dehydrogenase (menaquinone-8 & 0 protons), EC 1.6.5.3
   H+ + Menaquinone 8 + NADH => Menaquinol 8 + NAD+  (cytosol)
   Genes: WP_000211053.1 or SA33_RS18380

18. cytochrome oxidase bd (menaquinol-8: 2 protons), periplasmatic
   2 H+ [cytosol] + Menaquinol 8 [cytosol] + 0.5 O2 [cytosol] => H2O [cytosol] + 2 H+ [periplasm] + Menaquinone 8 [cytosol]

19. Dimethyl sulfoxide reductase (Menaquinol 8), EC 1.8.5.3
   Dimethyl sulfoxide + Menaquinol 8 => Dimethyl sulfide + H2O + Menaquinone 8  (cytosol)
   Genes: (SA33_RS11700 or SA33_RS23150) and (SA33_RS11705 or SA33_RS25905 or SA33_RS23155) and (SA33_RS17300 or SA33_RS23145 or SA33_RS11695)

20. Dimethyl sulfoxide reductase (Menaquinol), periplasmatic
   Dimethyl sulfoxide [periplasm] + Menaquinol 8 [cytosol] => Dimethyl sulfide [periplasm] + H2O [periplasm] + Menaquinone 8 [cytosol]

21. Nitrate reductase (Menaquinol-8), periplasmatic
   2 H+ [cytosol] + Menaquinol 8 [cytosol] + Nitrate [cytosol] => H2O [cytosol] + 2 H+ [periplasm] + Menaquinone 8 [cytosol] + Nitrite [cytosol]

22. Respiratory nitrate reductase, periplasmic (Menaquinol), periplasmatic
   Menaquinol 8 [cytosol] + Nitrate [periplasm] => H2O [periplasm] + Menaquinone 8 [cytosol] + Nitrite [periplasm]

23. Ammonia-forming cytochrome c nitrite reductase, periplasmic (Ubiquinol), periplasmatic
   2 H+ [periplasm] + Nitrite [periplasm] + 3 Ubiquinol-8 [cytosol] => 2 H2O [periplasm] + Ammonium [periplasm] + 3 Ubiquinone-8 [cytosol]

24. Trimethylamine N-oxide reductase (menaquinol 8), EC 1.6.6.9
   H+ + Menaquinol 8 + Trimethylamine N-oxide => H2O + Menaquinone 8 + trimethylamine  (cytosol)
   Genes: (SA33_RS17300 or SA33_RS23145 or SA33_RS11695) and (SA33_RS11705 or SA33_RS23155 or SA33_RS25905) and (SA33_RS23150 or SA33_RS11700)

25. Trimethylamine N-oxide reductase menaquinol 8 (extracellular) irreversible, periplasmatic
   H+ [periplasm] + Menaquinol 8 [cytosol] + Trimethylamine N-oxide [periplasm] => H2O [periplasm] + Menaquinone 8 [cytosol] + trimethylamine [periplasm]

26. Trimethylamine N-oxide reductase demethylmenaquinol 8 (extracellular), periplasmatic
   2-Demethylmenaquinol 8 [cytosol] + H+ [periplasm] + Trimethylamine N-oxide [periplasm] <=> 2-Demethylmenaquinone 8 [cytosol] + H2O [periplasm] + trimethylamine [periplasm]

27. Hydrogenase (Demethylmenaquinone-8: 2 protons), EC 1.12.99.6
   2-Demethylmenaquinone 8 + Hydrogen => 2-Demethylmenaquinol 8  (cytosol)
   Genes: (SA33_RS11815 or SA33_RS15450 or SA33_RS08215) and (SA33_RS15455 or SA33_RS11820 or SA33_RS08200)

28. Dimethyl sulfoxide reductase (Demethylmenaquinol 8), EC 1.8.5.3
   2-Demethylmenaquinol 8 + Dimethyl sulfoxide => 2-Demethylmenaquinone 8 + Dimethyl sulfide + H2O  (cytosol)
   Genes: (SA33_RS11705 or SA33_RS23155 or SA33_RS25905) and (SA33_RS23150 or SA33_RS11700) and (SA33_RS23145 or SA33_RS17300 or SA33_RS11695)

29. NADH dehydrogenase (demethylmenaquinone-8 & 0 protons), EC 1.6.5.3
   2-Demethylmenaquinone 8 + H+ + NADH => 2-Demethylmenaquinol 8 + NAD+  (cytosol)
   Genes: WP_000211053.1 or SA33_RS18380

30. Dimethyl sulfoxide reductase (2-demethylmenaquinone), periplasmatic
   2-Demethylmenaquinol 8 [cytosol] + Dimethyl sulfoxide [periplasm] => 2-Demethylmenaquinone 8 [cytosol] + Dimethyl sulfide [periplasm] + H2O [periplasm]

31. Trimethylamine N-oxide reductase (demethylmenaquinol 8), EC 1.6.6.9
   2-Demethylmenaquinol 8 + H+ + Trimethylamine N-oxide => 2-Demethylmenaquinone 8 + H2O + trimethylamine  (cytosol)
   Genes: (SA33_RS11695 or SA33_RS17300 or SA33_RS23145) and (SA33_RS23150 or SA33_RS11700) and (SA33_RS23155 or SA33_RS25905 or SA33_RS11705)

32. sn-glycerol 3-phosphate:quinone oxidoreductase
   Glycerol 3-phosphate + Chinone <=> Dihydroxyacetone phosphate + Hydroquinone  (cytosol)
   Genes: WP_000448178.1